Cardiolipin Biosynthesis CL(14:0/22:6(4Z,7Z,10Z,13Z,16Z,19Z)/20:5(5Z,8Z,11Z,14Z,17Z)/20:4(5Z,8Z,11Z,14Z)) (SMP0221482)

Organism: Homo sapiens
Category: Metabolite Pathway / Metabolic

Description:
Cardiolipin (CL) is an important component of the inner mitochondrial membrane where it constitutes about 20% of the total lipid composition. It is essential for the optimal function of numerous enzymes that are involved in mitochondrial energy metabolism (Wikipedia). Cardiolipin biosynthesis occurs mainly in the mitochondria, but there also exists an alternative synthesis route for CDP-diacylglycerol that takes place in the endoplasmic reticulum. This second route may supplement this pathway. All membrane-localized enzymes are coloured dark green in the image. First, dihydroxyacetone phosphate (or glycerone phosphate) from glycolysis is used by the cytosolic enzyme glycerol-3-phosphate dehydrogenase [NAD(+)] to synthesize sn-glycerol 3-phosphate. Second, the mitochondrial outer membrane enzyme glycerol-3-phosphate acyltransferase esterifies an acyl-group to the sn-1 position of sn-glycerol 3-phosphate to form 1-acyl-sn-glycerol 3-phosphate (lysophosphatidic acid or LPA). Third, the enzyme 1-acyl-sn-glycerol-3-phosphate acyltransferase converts LPA into phosphatidic acid (PA or 1,2-diacyl-sn-glycerol 3-phosphate) by esterifying an acyl-group to the sn-2 position of the glycerol backbone. PA is then transferred to the inner mitochondrial membrane to continue cardiolipin synthesis. Fourth, magnesium-dependent phosphatidate cytidylyltransferase catalyzes the conversion of PA into CDP-diacylglycerol. Fifth, CDP-diacylglycerol--glycerol-3-phosphate 3-phosphatidyltransferase synthesizes phosphatidylglycerophosphate (PGP). Sixth, phosphatidylglycerophosphatase and protein-tyrosine phosphatase dephosphorylates PGP to form phosphatidylglycerol (PG). Last, cardiolipin synthase catalyzes the synthesis of cardiolipin by transferring a phosphatidyl group from a second CDP-diacylglycerol to PG. It requires a divalent metal cation cofactor.

Reactions among these elements:
1. Dihydroxyacetone phosphate + NADH => Glycerol 3-phosphate + NAD; enzyme: Glycerol-3-phosphate dehydrogenase [NAD(+)], cytoplasmic (GPD1)
2. CDP-DG(14:0/18:1(9Z)) + Glycerol 3-phosphate => PGP(14:0/18:1(9Z)) + Cytidine monophosphate; enzyme: CDP-diacylglycerol--glycerol-3-phosphate 3-phosphatidyltransferase, mitochondrial
3. Tetradecanoyl-CoA  + Glycerol 3-phosphate => Coenzyme A + LysoPA(14:0/0:0); enzyme: Glycerol-3-phosphate acyltransferase (GPAM), glycerol-3-phosphate acyltransferase
4. LysoPA(14:0/0:0) + Oleoyl-CoA => Coenzyme A + PA(14:0/18:1(9Z)); enzyme: 1-Acyl-sn-glycerol-3-phosphate acyltransferase epsilon

Proteins:
Glycerol-3-phosphate dehydrogenase [NAD(+)], cytoplasmic (GPD1, P21695); 1-Acyl-sn-glycerol-3-phosphate acyltransferase epsilon (AGPAT5, Q9NUQ2); Phosphatidate cytidylyltransferase 2 (CDS2, O95674); CDP-diacylglycerol--glycerol-3-phosphate 3-phosphatidyltransferase, mitochondrial (PGS1, Q32NB8); Phosphatidylglycerophosphatase and protein-tyrosine phosphatase 1 (PTPMT1, Q8WUK0); Cardiolipin synthase (CRLS1, Q9UJA2); Glycerol-3-phosphate acyltransferase

Genes in the diagram:
GPAM

Metabolites:
CDP-DG(14:0/18:1(9Z)); Coenzyme A; Cytidine monophosphate; Cytidine triphosphate; Dihydroxyacetone phosphate; Glycerol 3-phosphate; Hydrogen Ion; LysoPA(14:0/0:0); NAD; NADH; Oleoyl-CoA; PA(14:0/18:1(9Z)); PG(16:0/16:0); PGP(14:0/18:1(9Z)); Phosphate; Pyrophosphate; Tetradecanoyl-CoA ; Water

References:
PMID 16678169, PMID 21173190, PMID 22409430, PMID 18238778, PMID 24549054, PMID 7772607, PMID 14702039, PMID 17974005